bin30.mdl (vicru93/Community-scale-metabolic-modelling-in-AD): Fructose and mannose metabolism
Organism: an organism or community that the file does not name
10 reactions and 11 genes.
The model file names no subsystems; reactions are grouped by the subsystem or pathway that their identifiers have in BiGG, VMH, KEGG or MetaCyc, so a group may be only a fragment of its pathway.

reaction | equation | compartment | EC | gene rule | PMID
rxn01870_c0: D-Fructose 1-phosphate D-glyceraldehyde-3-phosphate-lyase | D-fructose-1-phosphate <-> Glycerone-phosphate + D-Glyceraldehyde | cytosol | 4.1.2.13 | bin30.fa_assembly.RAST.CDS.453 and bin30.fa_assembly.RAST.CDS.453_mRNA | -
rxn02263_c0: L-fucose aldose-ketose-isomerase | L-Fucose <-> L-Fuculose | cytosol | 5.3.1.25, 5.3.1.3 | bin30.fa_assembly.RAST.CDS.663 | -
rxn01761_c0: L-Rhamnose ketol-isomerase | L-Rhamnose <-> L-Rhamnulose | cytosol | 5.3.1.14 | bin30.fa_assembly.RAST.CDS.559 | -
rxn02161_c0: ATP:L-rhamnulose 1-phosphotransferase | ATP + L-Rhamnulose -> ADP + H+ + L-Rhamnulose 1-phosphate | cytosol | 2.7.1.5 | bin30.fa_assembly.RAST.CDS.560 and bin30.fa_assembly.RAST.CDS.560_mRNA | -
rxn15337_c0: L-Rhamnose ketol-isomerase | beta-L-Rhamnose <-> L-Rhamnulose | cytosol | 5.3.1.14 | bin30.fa_assembly.RAST.CDS.559 | -
rxn15338_c0: L-Rhamnose ketol-isomerase | alpha-L-Rhamnose <-> L-Rhamnulose | cytosol | 5.3.1.14 | bin30.fa_assembly.RAST.CDS.559 | -
rxn01329_c0: D-Mannose 6-phosphate 1,6-phosphomutase | D-mannose-6-phosphate <-> D-Mannose1-phosphate | cytosol | 5.4.2.8 | bin30.fa_assembly.RAST.CDS.1251 | -
rxn00641_c0: GTP:alpha-D-mannose-1-phosphate guanylyltransferase | GTP + D-Mannose1-phosphate -> PPi + GDP-mannose | cytosol | 2.7.7.13 | bin30.fa_assembly.RAST.CDS.1343_mRNA and bin30.fa_assembly.RAST.CDS.1343 | -
rxn00642_c0: GDP-mannose 4,6-hydro-lyase (GDP-4-dehydro-6-deoxy-D-mannose-forming) | GDP-mannose -> H2O + GDP-4-dehydro-D-rhamnose | cytosol | 4.2.1.47 | bin30.fa_assembly.RAST.CDS.1639_mRNA and bin30.fa_assembly.RAST.CDS.1639 | -
rxn00640_c0: GDP:D-mannose-1-phosphate guanylyltransferase | GDP + D-Mannose1-phosphate -> Phosphate + GDP-mannose | cytosol | 2.7.7.22 | bin30.fa_assembly.RAST.CDS.1343_mRNA and bin30.fa_assembly.RAST.CDS.1343 | -